# Cardiolipin Biosynthesis CL(18:2(9Z,12Z)/18:0/18:4(6Z,9Z,12Z,15Z)/20:5(5Z,8Z,11Z,14Z,17Z)) (SMP0217287)

Organism: Homo sapiens
Category: Metabolite Pathway / Metabolic

## Description
Cardiolipin (CL) is an important component of the inner mitochondrial membrane where it constitutes about 20% of the total lipid composition. It is essential for the optimal function of numerous enzymes that are involved in mitochondrial energy metabolism (Wikipedia). Cardiolipin biosynthesis occurs mainly in the mitochondria, but there also exists an alternative synthesis route for CDP-diacylglycerol that takes place in the endoplasmic reticulum. This second route may supplement this pathway. All membrane-localized enzymes are coloured dark green in the image. First, dihydroxyacetone phosphate (or glycerone phosphate) from glycolysis is used by the cytosolic enzyme glycerol-3-phosphate dehydrogenase [NAD(+)] to synthesize sn-glycerol 3-phosphate. Second, the mitochondrial outer membrane enzyme glycerol-3-phosphate acyltransferase esterifies an acyl-group to the sn-1 position of sn-glycerol 3-phosphate to form 1-acyl-sn-glycerol 3-phosphate (lysophosphatidic acid or LPA). Third, the enzyme 1-acyl-sn-glycerol-3-phosphate acyltransferase converts LPA into phosphatidic acid (PA or 1,2-diacyl-sn-glycerol 3-phosphate) by esterifying an acyl-group to the sn-2 position of the glycerol backbone. PA is then transferred to the inner mitochondrial membrane to continue cardiolipin synthesis. Fourth, magnesium-dependent phosphatidate cytidylyltransferase catalyzes the conversion of PA into CDP-diacylglycerol. Fifth, CDP-diacylglycerol--glycerol-3-phosphate 3-phosphatidyltransferase synthesizes phosphatidylglycerophosphate (PGP). Sixth, phosphatidylglycerophosphatase and protein-tyrosine phosphatase dephosphorylates PGP to form phosphatidylglycerol (PG). Last, cardiolipin synthase catalyzes the synthesis of cardiolipin by transferring a phosphatidyl group from a second CDP-diacylglycerol to PG. It requires a divalent metal cation cofactor.

## References
PMID 16678169, PMID 21173190, PMID 22409430, PMID 16460752, PMID 24549054, PMID 7772607, PMID 14702039, PMID 17974005